akk_GCF_018847135.1 (Zhangjyfree/fast-mic-manuscript): PWY-6151-GS
Organism: an organism or community that the file does not name
4 reactions and 2 genes.

1. 5-Methyltetrahydropteroyltri-L-glutamate:L-homocysteine S-methyltransferase, EC 2.1.1.14
   Homocysteine + 5-Methyltetrahydropteroyltri-L-glutamate => L-Methionine + Tetrahydropteroyltri-L-glutamate  (cytosol)

2. ATP:L-methionine S-adenosyltransferase, EC 2.5.1.6
   H2O + ATP + L-Methionine => PPi + Phosphate + H+ + S-Adenosyl-L-methionine  (cytosol)
   Genes: NZ_CP072025_1_1226

3. 5-methyltetrahydropteroyltri-L-glutamate:L-selenohomocysteine Se-methyltransferase, EC 2.1.1.13
   5-Methyltetrahydropteroyltri-L-glutamate + Selenohomocysteine <=> Tetrahydropteroyltri-L-glutamate + Selenomethionine  (cytosol)
   Genes: NZ_CP072025_1_2234

4. ATP:L-selenomethione S-adenosyltransferase, EC 2.5.1.6
   H2O + ATP + Selenomethionine => PPi + Phosphate + H+ + Se-Adenosylselenomethionine  (cytosol)
   Genes: NZ_CP072025_1_1226

Genes: NZ_CP072025_1_1226, NZ_CP072025_1_2234